Heme synthesis in Helicobacter pylori CPY6271
Subsystem of AGORA2 Helicobacter pylori CPY6271, a genome-scale metabolic model of Helicobacter pylori CPY6271, version 2.01. It holds 8 reactions and 8 genes.
Reactions are grouped by the subsystem they have in other AGORA2 strains.

1. Ferrochelatase, Cytosol (FCLTc)
   Fe2+ + Protoporphyrin -> 2 proton + Protoheme  (cytoplasm)
   Genes: AYS67_RS04100

2. glutamate-1-semialdehyde aminotransferase (G1SAT), EC 5.4.3.8
   L-Glutamate 1-semialdehyde <-> 5-Amino-4-oxopentanoate  (cytoplasm)
   Genes: AYS67_RS02760

3. Porphobilinogen Synthase (PPBNGS), EC 4.2.1.24
   2 5-Amino-4-oxopentanoate -> 2 Water + proton + Porphobilinogen  (cytoplasm)
   Genes: AYS67_RS03630

4. Hydroxymethylbilane Synthase (HMBS), EC 2.5.1.61, 4.3.1.8
   Water + 4 Porphobilinogen -> Hydroxymethylbilane + 4 Ammonium  (cytoplasm)
   Genes: AYS67_RS03105

5. Uroporphyrinogen-Iii Synthase (UPP3S), EC 4.2.1.75
   Hydroxymethylbilane -> Water + Uroporphyrinogen III  (cytoplasm)
   Genes: AYS67_RS05025 or WP_001209513.1

6. Uroporphyrinogen Decarboxylase (Uroporphyrinogen Iii) (UPPDC1), EC 4.1.1.37
   4 proton + Uroporphyrinogen III -> 4 Carbon dioxide + Coproporphyrinogen III  (cytoplasm)
   Genes: AYS67_RS00645

7. Coproporphyrinogen Oxidase (O2 Required) (CPPPGO), EC 1.3.3.3
   Coproporphyrinogen III + 2 proton + O2 -> 2 Carbon dioxide + 2 Water + Protoporphyrinogen IX  (cytoplasm)
   Genes: AYS67_RS05035

8. uroporphyrinogen decarboxylase (uroporphyrinogen I) (UPPDC2b), EC 4.1.1.37
   UroporphyrinogenI + 4 proton -> 4 Carbon dioxide + Coproporphyrinogen I  (cytoplasm)
   Genes: AYS67_RS00645

Genes: AYS67_RS05035, AYS67_RS04100, AYS67_RS02760, AYS67_RS03105, AYS67_RS03630, AYS67_RS05025, WP_001209513.1, AYS67_RS00645